One subsystem of EMBL GEMs Coprococcus eutactus ATCC 27759, a genome-scale metabolic model of Coprococcus eutactus ATCC 27759: 7 reactions and 7 genes.
The model file names no subsystems; reactions are grouped by the subsystem or pathway that their identifiers have in BiGG, VMH, KEGG or MetaCyc, so a group may be only a fragment of its pathway.

- Fumarate + H2O ⇌ L-Malate in the cytosol. Fumarase (EC 4.2.1.2), encoded by NQ536_RS00045 [WP_004852704_1] and NQ536_RS00040 [WP_004852706_1].
- L-Malate + Nicotinamide adenine dinucleotide ⇌ H+ + Nicotinamide adenine dinucleotide - reduced + Oxaloacetate in the cytosol. Malate dehydrogenase (EC 1.1.1.37), encoded by NQ536_RS08155 [WP_004853847_1].
- Acetyl-CoA + H2O + Oxaloacetate → Citrate + Coenzyme A + H+ in the cytosol. Citrate synthase (EC 2.3.3.3), encoded by NQ536_RS10545 [WP_004850097_1] or NQ536_RS00585 [WP_004852258_1].
- Citrate ⇌ Isocitrate in the cytosol. Aconitase (EC 4.2.1.3), encoded by NQ536_RS04440 [WP_004848713_1].
- Cis-Aconitate + H2O ⇌ Isocitrate in the cytosol. Aconitase (half-reaction B, Isocitrate hydro-lyase) (EC 4.2.1.3), encoded by NQ536_RS04440 [WP_004848713_1].
- Isocitrate + Nicotinamide adenine dinucleotide phosphate ⇌ 2-Oxoglutarate + CO2 + Nicotinamide adenine dinucleotide phosphate - reduced in the cytosol. Isocitrate dehydrogenase (NADP) (EC 1.1.1.42), encoded by NQ536_RS03925 [WP_015533231_1].
- Citrate ⇌ Cis-Aconitate + H2O in the cytosol. Aconitase (half-reaction A, Citrate hydro-lyase) (EC 4.2.1.3), encoded by NQ536_RS04440 [WP_004848713_1].

Subsystem: Citric Acid Cycle